Haem Degradation in Homo sapiens
Subsystem of S1SBMLmodel (Benjamin-Reyes-S/MitoCore-curation-workflow), a genome-scale metabolic model of Homo sapiens. It holds 6 reactions and 4 genes.

reaction | equation | compartment | EC | gene rule | PMID
HOXG Heme + 3 NADPH + 3 Oxygen --> Globin + Biliverdin + CO + Fe2+ + 3 NADP + 3 H2O | 3 Oxygen [cytosol] + 5 H [cytosol] + 3 NADPH [cytosol] + Heme [cytosol] + 0.0481966 prot_pool pseudometabolite for unmeasured proteins [autoPACMEN] → 3 H2O [cytosol] + 3 NADP [cytosol] + Biliverdin [cytosol] + CO [cytosol] + Fe2 [cytosol] + arm reaction metabolite for splitting of HOXG [sMOMENT] | several | 1.14.99.3, 1.14.14.18 | HMOX1 | -
BILIRED Biliverdin + NADPH + H+ --> Bilirubin + NADP+ | H [cytosol] + NADPH [cytosol] + Biliverdin [cytosol] + 4.37445e-05 Pseudo-metabolite of protein ENSG00000090013 [sMOMENT] + 0.000967585 prot_pool pseudometabolite for unmeasured proteins [autoPACMEN] → NADP [cytosol] + Bilirubin [cytosol] + arm reaction metabolite for splitting of BILIRED [sMOMENT] | several | 1.3.1.24 | BLVRB | -
BILIRED Biliverdin + NADPH + H+ --> Bilirubin + NADP+ | H [cytosol] + NADPH [cytosol] + Biliverdin [cytosol] + 4.37445e-05 Pseudo-metabolite of protein ENSG00000106605 [sMOMENT] + 0.00146229 prot_pool pseudometabolite for unmeasured proteins [autoPACMEN] → NADP [cytosol] + Bilirubin [cytosol] + arm reaction metabolite for splitting of BILIRED [sMOMENT] | several | 1.3.1.24 | BLVRA | -
BILIRED2 MitoCore Biliverdin + NADH + H+ --> Bilirubin + NAD+ | H [cytosol] + NADH [cytosol] + Biliverdin [cytosol] + 4.37445e-05 Pseudo-metabolite of protein ENSG00000106605 [sMOMENT] + 0.00146229 prot_pool pseudometabolite for unmeasured proteins [autoPACMEN] → NAD [cytosol] + Bilirubin [cytosol] + arm reaction metabolite for splitting of BILIRED2_MitoCore [sMOMENT] | several | 1.3.1.24 | BLVRA | -
BILIRED2 MitoCore Biliverdin + NADH + H+ --> Bilirubin + NAD+ | H [cytosol] + NADH [cytosol] + Biliverdin [cytosol] + 4.37445e-05 Pseudo-metabolite of protein ENSG00000090013 [sMOMENT] + 0.000967585 prot_pool pseudometabolite for unmeasured proteins [autoPACMEN] → NAD [cytosol] + Bilirubin [cytosol] + arm reaction metabolite for splitting of BILIRED2_MitoCore [sMOMENT] | several | 1.3.1.24 | BLVRB | -
HOXG Heme + 3 NADPH + 3 Oxygen --> Globin + Biliverdin + CO + Fe2+ + 3 NADP + 3 H2O | 3 Oxygen [cytosol] + 5 H [cytosol] + 3 NADPH [cytosol] + Heme [cytosol] + 0.00146856 Pseudo-metabolite of protein ENSG00000103415 [sMOMENT] + 0.0529166 prot_pool pseudometabolite for unmeasured proteins [autoPACMEN] → 3 H2O [cytosol] + 3 NADP [cytosol] + Biliverdin [cytosol] + CO [cytosol] + Fe2 [cytosol] + arm reaction metabolite for splitting of HOXG [sMOMENT] | several | 1.14.99.3, 1.14.14.18 | HMOX2 | -

Genes: HMOX1, HMOX2, BLVRB, BLVRA